One subsystem of AGORA2 Escherichia coli KTE80, a genome-scale metabolic model of Escherichia coli KTE80, version 2.01: 205 reactions and 75 genes (part 1 of 2).

- 2-Acyl-1-(1-Alkenyl)-Sn-Glycero-3-Phosphate + Water <=> 1-Alkenyl-2-acylglycerol + 2 proton + hydrogenphosphate in the cytosol. 2-Acyl-1-(1-alkenyl)-sn-glycero-3-phosphate hydrolase, encoded by WP_001298457.1.
- 1-Alkenyl-2-acylglycerol + CDPcholine <=> Choline plasmalogen + CMP + proton in the cytosol. CDPcholine:1-alkenyl-2-acylglycerol cholinephosphotransferase, encoded by WP_001546860.1.
- 1-alkyl-sn-glycerol 3-phosphate(1-) + Acetyl-CoA + proton <=> 2-Acetyl-1-alkyl-sn-glycero-3-phosphate + Coenzyme A in the cytosol. Acetyl-CoA:1-alkyl-sn-glycero-3-phosphate 2-O-acetyltransferase, encoded by A1UW_RS21705 or WP_000989429.1.
- 14-methyl-hexa-decanoyl-ACP + Coenzyme A <=> acyl carrier protein + fa12coa,Anteiso-C17:0 CoA Anteisoheptadecanoyl-CoA in the cytosol. 14-methyl-hexa-decanoyl-ACP[acyl-carrier-protein] transferase (EC 2.3.1.180), encoded by A1UW_RS01315. MetaNetX MNXR53361.
- 2-methylbutanoyl-CoA(4-) + acyl carrier protein <=> 2-methylbutanoyl-ACP,2-methylbutyryl-ACP + Coenzyme A in the cytosol. 2-methylbutanoyl-CoA[acyl-carrier-protein] transferase (EC 2.3.1.180), encoded by A1UW_RS01315. MetaNetX MNXR53357.
- 12-methyl-tetra-decanoyl-ACP + Coenzyme A <=> acyl carrier protein + fa4coa,Anteiso-C15:0 CoA Anteisopentadecanoyl-CoA in the cytosol. 12-methyl-tetra-decanoyl-ACP[acyl-carrier-protein] transferase (EC 2.3.1.180), encoded by A1UW_RS01315. MetaNetX MNXR53360.
- acyl carrier protein + isobutyryl-CoA(4-) <=> 2-methylpropionyl-ACP,isobutyryl-ACP + Coenzyme A in the cytosol. 2-methylpropionyl-CoA[acyl-carrier-protein] transferase (EC 2.3.1.180), encoded by A1UW_RS01315. MetaNetX MNXR53359.
- 14-methyl-pentadecanoyl-ACP + Coenzyme A <=> acyl carrier protein + fa6coa,Iso-C16:0 CoA Isohexadecanoyl-CoA in the cytosol. 14-methyl-pentadecanoyl-ACP[acyl-carrier-protein] transferase (EC 2.3.1.180), encoded by A1UW_RS01315. MetaNetX MNXR53365.
- 15-methyl-hexa-decanoyl-ACP + Coenzyme A <=> acyl carrier protein + fa11coa, Iso-C17:0 CoA Isoheptadecanoyl-CoA in the cytosol. 15-methyl-hexa-decanoyl-ACP[acyl-carrier-protein] transferase (EC 2.3.1.180), encoded by A1UW_RS01315. MetaNetX MNXR53363.
- 13-methyl-tetra-decanoyl-ACP + Coenzyme A <=> acyl carrier protein + fa3coa,Iso-C15:0 CoA Isopentadecanoyl-CoA in the cytosol. 13-methyl-tetra-decanoyl-ACP[acyl-carrier-protein] transferase (EC 2.3.1.180), encoded by A1UW_RS01315. MetaNetX MNXR53362.
- 12-methyl-tridecanoyl-ACP + Coenzyme A <=> acyl carrier protein + fa1coa,Iso-C14:0 CoA Isotetradecanoyl-CoA in the cytosol. 12-methyl-tridecanoyl-ACP[acyl-carrier-protein] transferase (EC 2.3.1.180), encoded by A1UW_RS01315. MetaNetX MNXR53364.
- acyl carrier protein + Isovaleryl-CoA <=> 3-methylbutanoyl-ACP,isovaleryl-ACP + Coenzyme A in the cytosol. 3-methylbutanoyl-CoA[acyl-carrier-protein] transferase (EC 2.3.1.180), encoded by A1UW_RS01315. MetaNetX MNXR53358.
- Coenzyme A + Palmitoyl-ACP (n-C16:0ACP) <=> acyl carrier protein + Palmitoyl-CoA (n-C16:0CoA) in the cytosol. hexadecanoyl-ACP[acyl-carrier-protein] transferase (EC 2.3.1.180), encoded by A1UW_RS01315. MetaNetX MNXR78083.
- Coenzyme A + Octadecanoyl-ACP (n-C18:0ACP) <=> acyl carrier protein + Stearoyl-CoA (n-C18:0CoA) in the cytosol. stearyl-ACP[acyl-carrier-protein] transferase (EC 2.3.1.180), encoded by A1UW_RS01315. MetaNetX MNXR53368.
- Coenzyme A + Myristoyl-ACP (n-C14:0ACP) <=> acyl carrier protein + Tetradecanoyl-CoA (n-C14:0CoA) in the cytosol. tetradecanoyl-ACP[acyl-carrier-protein] transferase (EC 2.3.1.180), encoded by A1UW_RS01315. MetaNetX MNXR53366.
- 1-tetradecanoyl-sn-glycerol 3-phosphate + Tetradecanoyl-CoA (n-C14:0CoA) => Coenzyme A + 1,2-ditetradecanoyl-sn-glycerol 3-phosphate in the cytosol. myristoyl-1-acylglycerol-3-phosphate O-acyltransferase (EC 2.3.1.51), encoded by WP_000965722.1 or A1UW_RS14710 or WP_001309817.1. MetaNetX MNXR94333.
- CTP + proton + 1,2-ditetradecanoyl-sn-glycerol 3-phosphate => CDP-1,2-ditetradecanoylglycerol + Diphosphate in the cytosol. CDP-diacylglycerol synthetase (n-C14:0) (EC 2.7.7.41), encoded by WP_000922446.1 or A1UW_RS23540 or A1UW_RS06015. MetaNetX MNXR82152.
- CDP-1,2-ditetradecanoylglycerol + Water => CMP + 2 proton + 1,2-ditetradecanoyl-sn-glycerol 3-phosphate in the cytosol. CDP-Diacylglycerol pyrophostatase (n-C14:0) (EC 3.6.1.26), encoded by WP_000708998.1 or A1UW_RS09940. MetaNetX MNXR81884.
- CDP-1,2-ditetradecanoylglycerol + Glycerol 3-phosphate => CMP + proton + Phosphatidylglycerophosphate (ditetradecanoyl, n-C14:0) in the cytosol. Phosphatidylglycerol synthase (n-C14:0) (EC 2.7.8.5), encoded by WP_001160187.1 or A1UW_RS20895 or A1UW_RS23545. MetaNetX MNXR69693.
- Water + Phosphatidylglycerophosphate (ditetradecanoyl, n-C14:0) => Phosphatidylglycerol (ditetradecanoyl, n-C14:0) + hydrogenphosphate in the cytosol. phosphatidylglycerol phosphate phosphatase (n-C14:0) (EC 3.1.3.27), encoded by (WP_000154043.1 or A1UW_RS04815) or (A1UW_RS23890 or WP_001256552.1). MetaNetX MNXR94243.
- 2 Phosphatidylglycerol (ditetradecanoyl, n-C14:0) <=> cardiolipin (tetratetradecanoyl, n-C14:0) + Glycerol in the cytosol. myristoyl-cardiolipin synthase (EC 2.7.8.-), encoded by A1UW_RS02755 or A1UW_RS00270. MetaNetX MNXR94338.
- 2 Phosphatidylglycerol (dihexadecanoyl, n-C16:0) <=> cardiolipin (tetrahexadecanoyl, n-C16:0) + Glycerol in the cytosol. palmitoyl-cardiolipin synthase (EC 2.7.8.-), encoded by A1UW_RS00270 or A1UW_RS02755. MetaNetX MNXR80553.
- 2 Phosphatidylglycerol (dioctadecanoyl, n-C18:0) <=> cardiolipin (tetraoctadecanoyl, n-C18:0) + Glycerol in the cytosol. stearoyl-cardiolipin synthase (EC 2.7.8.-), encoded by A1UW_RS02755 or A1UW_RS00270. MetaNetX MNXR80555.
- 2 Phosphatidylglycerol (12-methyl-tetradecanoyl, anteiso-C15) <=> cardiolipin (12-methyl-tetradecanoyl, anteiso-C15) + Glycerol in the cytosol. anteisopentadecanoyl-cardiolipin synthase (EC 2.7.8.-), encoded by A1UW_RS02755 or A1UW_RS00270. MetaNetX MNXR80560.
- 2 Phosphatidylglycerol (14-methyl-hexadecanoyl, anteiso-C17) <=> cardiolipin (14-methyl-hexadecanoyl, anteiso-C17) + Glycerol in the cytosol. anteisoheptadecanoyl-cardiolipin synthase (EC 2.7.8.-), encoded by A1UW_RS02755 or A1UW_RS00270. MetaNetX MNXR80557.
- 2 Phosphatidylglycerol (12-methyltridecanoyl, iso-C14) <=> cardiolipin (12-methyl-tridecanoyl, iso-C14) + Glycerol in the cytosol. isotetradecanoyl-cardiolipin synthase (EC 2.7.8.-), encoded by A1UW_RS02755 or A1UW_RS00270. MetaNetX MNXR80558.
- 2 Phosphatidylglycerol (13-methyltetradecanoyl, iso-C15) <=> cardiolipin (13-methyl-tetradecanoyl, iso-C15) + Glycerol in the cytosol. isopentadecanoyl-cardiolipin synthase (EC 2.7.8.-), encoded by A1UW_RS02755 or A1UW_RS00270. MetaNetX MNXR80559.
- 2 Phosphatidylglycerol (14-methylpentadecanoyl, iso-C16) <=> cardiolipin (14-methyl-pentadecanoyl, iso-C16) + Glycerol in the cytosol. isohexadecanoyl-cardiolipin synthase (EC 2.7.8.-), encoded by A1UW_RS02755 or A1UW_RS00270. MetaNetX MNXR80561.
- 2 Phosphatidylglycerol (15-methyl-hexadecanoyl, iso-C17) <=> cardiolipin (15-methyl-hexadecanoyl, iso-C17) + Glycerol in the cytosol. isoheptadecanoyl-cardiolipin synthase (EC 2.7.8.-), encoded by A1UW_RS02755 or A1UW_RS00270. MetaNetX MNXR80556.
- Glycerol + Nicotinamide adenine dinucleotide => glycerone + proton + Nicotinamide adenine dinucleotide - reduced in the cytosol. Glycerol dehydrogenase (EC 1.1.1.6), encoded by (A1UW_RS09790 or WP_000373992.1 or A1UW_RS03650) or (WP_000373992.1 or A1UW_RS09790 or A1UW_RS03650). MetaNetX MNXR69172.
- ATP + Glycerol => ADP + Glycerol 3-phosphate + proton in the cytosol. Glycerol Kinase (EC 2.7.1.30), encoded by WP_000136788.1 or A1UW_RS09900. Rhea 21647; KEGG R00847; MetaNetX MNXR100348.
- Dodecanoyl-ACP (n-C12:0ACP) + Glycerol 3-phosphate => 1-acyl-sn-glycerol 3-phosphate(2-) + acyl carrier protein in the cytosol. glycerol-3-phosphate acyltransferase (C12:0) (EC 2.3.1.15), encoded by (WP_001272796.1 or A1UW_RS09055) or (A1UW_RS01325 and A1UW_RS14525). MetaNetX MNXR55513.
- 1-acyl-sn-glycerol 3-phosphate(2-) + Dodecanoyl-ACP (n-C12:0ACP) => acyl carrier protein + 1,2-didodecanoyl-sn-glycerol 3-phosphate in the cytosol. 1-tetradecanoyl-sn-glycerol 3-phosphate O-acyltransferase (n-C12:0) (EC 2.3.1.51), encoded by WP_001309817.1 or A1UW_RS14710 or WP_000965722.1. MetaNetX MNXR68311.
- CTP + proton + 1,2-didodecanoyl-sn-glycerol 3-phosphate => CDP-1,2-didodecanoylglycerol + Diphosphate in the cytosol. CDP-diacylglycerol synthetase (n-C12:0) (EC 2.7.7.41), encoded by A1UW_RS06015 or A1UW_RS23540 or WP_000922446.1. MetaNetX MNXR68647.
- CDP-1,2-didodecanoylglycerol + Water => CMP + 2 proton + 1,2-didodecanoyl-sn-glycerol 3-phosphate in the cytosol. CDP-Diacylglycerol pyrophostatase (n-C12:0) (EC 3.6.1.26), encoded by WP_000708998.1 or A1UW_RS09940. MetaNetX MNXR68488.
- CDP-1,2-didodecanoylglycerol + Glycerol 3-phosphate => CMP + proton + Phosphatidylglycerophosphate (didodecanoyl, n-C12:0) in the cytosol. Phosphatidylglycerol synthase (n-C12:0) (EC 2.7.8.5), encoded by A1UW_RS23545 or A1UW_RS20895 or WP_001160187.1. MetaNetX MNXR69692.
- Water + Phosphatidylglycerophosphate (didodecanoyl, n-C12:0) => Phosphatidylglycerol (didodecanoyl, n-C12:0) + hydrogenphosphate in the cytosol. phosphatidylglycerol phosphate phosphatase (n-C14:0) (EC 3.1.3.27), encoded by (A1UW_RS04815 or WP_000154043.1) or (WP_001256552.1 or A1UW_RS23890). MetaNetX MNXR69680.
- CDP-1,2-didodecanoylglycerol + L-serine => CMP + proton + phosphatidylserine (didodecanoyl, n-C12:0) in the cytosol. Phosphatidylserine syntase (n-C12:0) (EC 2.7.8.8), encoded by A1UW_RS17425. MetaNetX MNXR69812.
- proton + phosphatidylserine (didodecanoyl, n-C12:0) => Carbon dioxide + phosphatidylethanolamine (didodecanoyl, n-C12:0) in the cytosol. Phosphatidylserine decarboxylase (n-C12:0) (EC 4.1.1.65), encoded by A1UW_RS08200. MetaNetX MNXR84034.
- 1-acyl-sn-glycerol 3-phosphate(2-) + Water => laurate + Glycerol 3-phosphate + proton in the cytosol. Lysophospholipase L1 (2-acylglycerophosphotidate, n-C12:0) (EC 3.1.1.5), encoded by WP_000487648.1 or A1UW_RS10400. MetaNetX MNXR3269.
- Glycerol 3-phosphate + Myristoyl-ACP (n-C14:0ACP) => 1-tetradecanoyl-sn-glycerol 3-phosphate + acyl carrier protein in the cytosol. glycerol-3-phosphate acyltransferase (C14:0) (EC 2.3.1.15), encoded by (WP_001272796.1 or A1UW_RS09055) or (A1UW_RS01325 and A1UW_RS14525). MetaNetX MNXR69065.
- 1-tetradecanoyl-sn-glycerol 3-phosphate + Myristoyl-ACP (n-C14:0ACP) => acyl carrier protein + 1,2-ditetradecanoyl-sn-glycerol 3-phosphate in the cytosol. 1-tetradecanoyl-sn-glycerol 3-phosphate O-acyltransferase (n-C14:0) (EC 2.3.1.51), encoded by WP_001309817.1 or A1UW_RS14710 or WP_000965722.1. MetaNetX MNXR81582.
- 1-tetradecanoyl-sn-glycerol 3-phosphate + Water => Glycerol 3-phosphate + proton + tetradecanoate (n-C14:0) in the cytosol. Lysophospholipase L1 (2-acylglycerophosphotidate, n-C14:0) (EC 3.1.1.5), encoded by A1UW_RS10400 or WP_000487648.1. MetaNetX MNXR3270.
- Glycerol 3-phosphate + cis-tetradec-7-enoyl-[acyl-carrier protein] (n-C14:1) => 1-tetradec-7-enoyl-sn-glycerol 3-phosphate + acyl carrier protein in the cytosol. glycerol-3-phosphate acyltransferase (C14:1) (EC 2.3.1.15), encoded by (WP_001272796.1 or A1UW_RS09055) or (A1UW_RS14525 and A1UW_RS01325). MetaNetX MNXR69066.
- 1-tetradec-7-enoyl-sn-glycerol 3-phosphate + cis-tetradec-7-enoyl-[acyl-carrier protein] (n-C14:1) => acyl carrier protein + 1,2-ditetradec-7-enoyl-sn-glycerol 3-phosphate in the cytosol. 1-tetradec-7-enoyl-sn-glycerol 3-phosphate O-acyltransferase (n-C14:1) (EC 2.3.1.51), encoded by WP_000965722.1 or A1UW_RS14710 or WP_001309817.1. MetaNetX MNXR68313.
- CTP + proton + 1,2-ditetradec-7-enoyl-sn-glycerol 3-phosphate => CDP-1,2-ditetradec-7-enoylglycerol + Diphosphate in the cytosol. CDP-diacylglycerol synthetase (n-C14:1) (EC 2.7.7.41), encoded by A1UW_RS06015 or WP_000922446.1 or A1UW_RS23540. MetaNetX MNXR68649.
- CDP-1,2-ditetradec-7-enoylglycerol + Water => CMP + 2 proton + 1,2-ditetradec-7-enoyl-sn-glycerol 3-phosphate in the cytosol. CDP-Diacylglycerol pyrophostatase (n-C14:1) (EC 3.6.1.26), encoded by A1UW_RS09940 or WP_000708998.1. MetaNetX MNXR68490.
- CDP-1,2-ditetradec-7-enoylglycerol + Glycerol 3-phosphate => CMP + proton + Phosphatidylglycerophosphate (ditetradec-7-enoyl, n-C14:1) in the cytosol. Phosphatidylglycerol synthase (n-C14:1) (EC 2.7.8.5), encoded by A1UW_RS20895 or A1UW_RS23545 or WP_001160187.1. MetaNetX MNXR69694.
- Water + Phosphatidylglycerophosphate (ditetradec-7-enoyl, n-C14:1) => Phosphatidylglycerol (ditetradec-7-enoyl, n-C14:1) + hydrogenphosphate in the cytosol. phosphatidylglycerol phosphate phosphatase (n-C14:1) (EC 3.1.3.27), encoded by (WP_000154043.1 or A1UW_RS04815) or (A1UW_RS23890 or WP_001256552.1). MetaNetX MNXR94244.
- CDP-1,2-ditetradec-7-enoylglycerol + L-serine => CMP + proton + phosphatidylserine (ditetradec-7-enoyl, n-C14:1) in the cytosol. Phosphatidylserine syntase (n-C14:1) (EC 2.7.8.8), encoded by A1UW_RS17425. MetaNetX MNXR69814.
- proton + phosphatidylserine (ditetradec-7-enoyl, n-C14:1) => Carbon dioxide + phosphatidylethanolamine (ditetradec-7-enoyl, n-C14:1) in the cytosol. Phosphatidylserine decarboxylase (n-C14:1) (EC 4.1.1.65), encoded by A1UW_RS08200. MetaNetX MNXR94266.
- 1-tetradec-7-enoyl-sn-glycerol 3-phosphate + Water => Glycerol 3-phosphate + proton + tetradecenoate (n-C14:1) in the cytosol. Lysophospholipase L1 (2-acylglycerophosphotidate, n-C14:1) (EC 3.1.1.5), encoded by A1UW_RS10400 or WP_000487648.1. MetaNetX MNXR69333.
- Glycerol 3-phosphate + Palmitoyl-ACP (n-C16:0ACP) => 1-hexadecanoyl-sn-glycerol 3-phosphate + acyl carrier protein in the cytosol. glycerol-3-phosphate acyltransferase (C16:0) (EC 2.3.1.15), encoded by (WP_001272796.1 or A1UW_RS09055) or (A1UW_RS14525 and A1UW_RS01325). MetaNetX MNXR69067.
- 1-hexadecanoyl-sn-glycerol 3-phosphate + Palmitoyl-CoA (n-C16:0CoA) => Coenzyme A + 1,2-dihexadecanoyl-sn-glycerol 3-phosphate in the cytosol. palmitoyl-1-acylglycerol-3-phosphate O-acyltransferase (EC 2.3.1.51), encoded by WP_001309817.1 or WP_000965722.1 or A1UW_RS14710. MetaNetX MNXR94332.
- CTP + proton + 1,2-dihexadecanoyl-sn-glycerol 3-phosphate => CDP-1,2-dihexadecanoylglycerol + Diphosphate in the cytosol. CDP-diacylglycerol synthetase (n-C16:0) (EC 2.7.7.41), encoded by WP_000922446.1 or A1UW_RS23540 or A1UW_RS06015. MetaNetX MNXR82153.
- CDP-1,2-dihexadecanoylglycerol + Water => CMP + 2 proton + 1,2-dihexadecanoyl-sn-glycerol 3-phosphate in the cytosol. CDP-Diacylglycerol pyrophostatase (n-C16:0) (EC 3.6.1.26), encoded by A1UW_RS09940 or WP_000708998.1. MetaNetX MNXR81885.
- CDP-1,2-dihexadecanoylglycerol + Glycerol 3-phosphate => CMP + proton + Phosphatidylglycerophosphate (dihexadecanoyl, n-C16:0) in the cytosol. Phosphatidylglycerol synthase (n-C16:0) (EC 2.7.8.5), encoded by WP_001160187.1 or A1UW_RS23545 or A1UW_RS20895. MetaNetX MNXR69695.
- Water + Phosphatidylglycerophosphate (dihexadecanoyl, n-C16:0) => Phosphatidylglycerol (dihexadecanoyl, n-C16:0) + hydrogenphosphate in the cytosol. phosphatidylglycerol phosphate phosphatase (n-C16:0) (EC 3.1.3.27), encoded by (WP_000154043.1 or A1UW_RS04815) or (WP_001256552.1 or A1UW_RS23890). MetaNetX MNXR69683.
- CDP-1,2-dihexadecanoylglycerol + L-serine => CMP + proton + phosphatidylserine (dihexadecanoyl, n-C16:0) in the cytosol. Phosphatidylserine syntase (n-C16:0) (EC 2.7.8.8), encoded by A1UW_RS17425. MetaNetX MNXR69815.
- proton + phosphatidylserine (dihexadecanoyl, n-C16:0) => Carbon dioxide + phosphatidylethanolamine (dihexadecanoyl, n-C16:0) in the cytosol. Phosphatidylserine decarboxylase (n-C16:0) (EC 4.1.1.65), encoded by A1UW_RS08200. MetaNetX MNXR69804.
- 1-hexadecanoyl-sn-glycerol 3-phosphate + Palmitoyl-ACP (n-C16:0ACP) => acyl carrier protein + 1,2-dihexadecanoyl-sn-glycerol 3-phosphate in the cytosol. 1-hexadecanoyl-sn-glycerol 3-phosphate O-acyltransferase (n-C16:0) (EC 2.3.1.51), encoded by WP_000965722.1 or A1UW_RS14710 or WP_001309817.1. MetaNetX MNXR81583.
- 1-hexadecanoyl-sn-glycerol 3-phosphate + Water => Glycerol 3-phosphate + proton + Hexadecanoate (n-C16:0) in the cytosol. Lysophospholipase L1 (2-acylglycerophosphotidate, n-C16:0) (EC 3.1.1.5), encoded by A1UW_RS10400 or WP_000487648.1. MetaNetX MNXR69334.
- Glycerol 3-phosphate + cis-hexadec-9-enoyl-[acyl-carrier protein] (n-C16:1) => 1-hexadec-9-enoyl-sn-glycerol 3-phosphate + acyl carrier protein in the cytosol. glycerol-3-phosphate acyltransferase (C16:1) (EC 2.3.1.15), encoded by (WP_001272796.1 or A1UW_RS09055) or (A1UW_RS01325 and A1UW_RS14525). MetaNetX MNXR82925.
- 1-hexadec-9-enoyl-sn-glycerol 3-phosphate + cis-hexadec-9-enoyl-[acyl-carrier protein] (n-C16:1) => acyl carrier protein + 1,2-dihexadec-9-enoyl-sn-glycerol 3-phosphate in the cytosol. 1-hexadec-7-enoyl-sn-glycerol 3-phosphate O-acyltransferase (n-C16:1) (EC 2.3.1.51), encoded by A1UW_RS14710 or WP_000965722.1 or WP_001309817.1. MetaNetX MNXR81585.
- CTP + proton + 1,2-dihexadec-9-enoyl-sn-glycerol 3-phosphate => CDP-1,2-dihexadec-9-enoylglycerol + Diphosphate in the cytosol. CDP-diacylglycerol synthetase (n-C16:1) (EC 2.7.7.41), encoded by A1UW_RS23540 or WP_000922446.1 or A1UW_RS06015. MetaNetX MNXR68652.
- CDP-1,2-dihexadec-9-enoylglycerol + Water => CMP + 2 proton + 1,2-dihexadec-9-enoyl-sn-glycerol 3-phosphate in the cytosol. CDP-Diacylglycerol pyrophostatase (n-C16:1) (EC 3.6.1.26), encoded by A1UW_RS09940 or WP_000708998.1. MetaNetX MNXR68493.
- CDP-1,2-dihexadec-9-enoylglycerol + Glycerol 3-phosphate => CMP + proton + Phosphatidylglycerophosphate (dihexadec-9-enoyl, n-C16:1) in the cytosol. Phosphatidylglycerol synthase (n-C16:1) (EC 2.7.8.5), encoded by WP_001160187.1 or A1UW_RS20895 or A1UW_RS23545. MetaNetX MNXR69697.
- Water + Phosphatidylglycerophosphate (dihexadec-9-enoyl, n-C16:1) => Phosphatidylglycerol (dihexadec-9-enoyl, n-C16:1) + hydrogenphosphate in the cytosol. phosphatidylglycerol phosphate phosphatase (n-C16:1) (EC 3.1.3.27), encoded by (WP_000154043.1 or A1UW_RS04815) or (WP_001256552.1 or A1UW_RS23890). MetaNetX MNXR69685.
- CDP-1,2-dihexadec-9-enoylglycerol + L-serine => CMP + proton + phosphatidylserine (dihexadec-9-enoyl, n-C16:1) in the cytosol. Phosphatidylserine syntase (n-C16:1) (EC 2.7.8.8), encoded by A1UW_RS17425. MetaNetX MNXR69816.
- proton + phosphatidylserine (dihexadec-9-enoyl, n-C16:1) => Carbon dioxide + phosphatidylethanolamine (dihexadec-9enoyl, n-C16:1) in the cytosol. Phosphatidylserine decarboxylase (n-C16:1) (EC 4.1.1.65), encoded by A1UW_RS08200. MetaNetX MNXR84036.
- 1-hexadec-9-enoyl-sn-glycerol 3-phosphate + Water => Glycerol 3-phosphate + proton + Hexadecenoate (n-C16:1) in the cytosol. Lysophospholipase L1 (2-acylglycerophosphotidate, n-C16:1) (EC 3.1.1.5), encoded by WP_000487648.1 or A1UW_RS10400. MetaNetX MNXR80380.
- Glycerol 3-phosphate + Octadecanoyl-ACP (n-C18:0ACP) => 1-octadecanoyl-sn-glycerol 3-phosphate + acyl carrier protein in the cytosol. glycerol-3-phosphate acyltransferase (C18:0) (EC 2.3.1.15), encoded by (WP_001272796.1 or A1UW_RS09055) or (A1UW_RS01325 and A1UW_RS14525). MetaNetX MNXR82926.
- 1-octadecanoyl-sn-glycerol 3-phosphate + Stearoyl-CoA (n-C18:0CoA) => Coenzyme A + 1,2-dioctadecanoyl-sn-glycerol 3-phosphate in the cytosol. stearoyl-1-acylglycerol-3-phosphate O-acyltransferase (EC 2.3.1.51), encoded by A1UW_RS14710 or WP_000965722.1 or WP_001309817.1. MetaNetX MNXR94334.
- CTP + proton + 1,2-dioctadecanoyl-sn-glycerol 3-phosphate => CDP-1,2-dioctadecanoylglycerol + Diphosphate in the cytosol. CDP-diacylglycerol synthetase (n-C18:0) (EC 2.7.7.41), encoded by A1UW_RS06015 or A1UW_RS23540 or WP_000922446.1. MetaNetX MNXR82154.
- CDP-1,2-dioctadecanoylglycerol + Water => CMP + 2 proton + 1,2-dioctadecanoyl-sn-glycerol 3-phosphate in the cytosol. CDP-Diacylglycerol pyrophostatase (n-C18:0) (EC 3.6.1.26), encoded by A1UW_RS09940 or WP_000708998.1. MetaNetX MNXR81886.
- CDP-1,2-dioctadecanoylglycerol + Glycerol 3-phosphate => CMP + proton + Phosphatidylglycerophosphate (dioctadecanoyl, n-C18:0) in the cytosol. Phosphatidylglycerol synthase (n-C18:0) (EC 2.7.8.5), encoded by A1UW_RS20895 or A1UW_RS23545 or WP_001160187.1. MetaNetX MNXR69698.
- Water + Phosphatidylglycerophosphate (dioctadecanoyl, n-C18:0) => Phosphatidylglycerol (dioctadecanoyl, n-C18:0) + hydrogenphosphate in the cytosol. phosphatidylglycerol phosphate phosphatase (n-C18:0) (EC 3.1.3.27), encoded by (WP_000154043.1 or A1UW_RS04815) or (A1UW_RS23890 or WP_001256552.1). MetaNetX MNXR69686.
- CDP-1,2-dioctadecanoylglycerol + L-serine => CMP + proton + phosphatidylserine (dioctadecanoyl, n-C18:0) in the cytosol. Phosphatidylserine syntase (n-C18:0) (EC 2.7.8.8), encoded by A1UW_RS17425. MetaNetX MNXR69817.
- proton + phosphatidylserine (dioctadecanoyl, n-C18:0) => Carbon dioxide + phosphatidylethanolamine (dioctadecanoyl, n-C18:0) in the cytosol. Phosphatidylserine decarboxylase (n-C18:0) (EC 4.1.1.65), encoded by A1UW_RS08200. MetaNetX MNXR69806.
- 1-octadecanoyl-sn-glycerol 3-phosphate + Octadecanoyl-ACP (n-C18:0ACP) => acyl carrier protein + 1,2-dioctadecanoyl-sn-glycerol 3-phosphate in the cytosol. 1-octadecanoyl-sn-glycerol 3-phosphate O-acyltransferase (n-C18:0) (EC 2.3.1.51), encoded by A1UW_RS14710 or WP_000965722.1 or WP_001309817.1. MetaNetX MNXR81586.
- 1-octadecanoyl-sn-glycerol 3-phosphate + Water => Glycerol 3-phosphate + proton + octadecanoate (n-C18:0) in the cytosol. Lysophospholipase L1 (2-acylglycerophosphotidate, n-C18:0) (EC 3.1.1.5), encoded by A1UW_RS10400 or WP_000487648.1. MetaNetX MNXR69336.
- Glycerol 3-phosphate + cis-octadec-11-enoyl-[acyl-carrier protein] (n-C18:1) => 1-octadec-11-enoyl-sn-glycerol 3-phosphate + acyl carrier protein in the cytosol. glycerol-3-phosphate acyltransferase (C18:1) (EC 2.3.1.15), encoded by (A1UW_RS09055 or WP_001272796.1) or (A1UW_RS01325 and A1UW_RS14525). MetaNetX MNXR82928.
- 1-octadec-11-enoyl-sn-glycerol 3-phosphate + cis-octadec-11-enoyl-[acyl-carrier protein] (n-C18:1) => acyl carrier protein + 1,2-dioctadec-11-enoyl-sn-glycerol 3-phosphate in the cytosol. 1-octadec-7-enoyl-sn-glycerol 3-phosphate O-acyltransferase (n-C18:1) (EC 2.3.1.51), encoded by WP_001309817.1 or WP_000965722.1 or A1UW_RS14710. MetaNetX MNXR81588.
- CTP + proton + 1,2-dioctadec-11-enoyl-sn-glycerol 3-phosphate => CDP-1,2-dioctadec-11-enoylglycerol + Diphosphate in the cytosol. CDP-diacylglycerol synthetase (n-C18:1) (EC 2.7.7.41), encoded by A1UW_RS23540 or WP_000922446.1 or A1UW_RS06015. MetaNetX MNXR68654.
- CDP-1,2-dioctadec-11-enoylglycerol + Water => CMP + 2 proton + 1,2-dioctadec-11-enoyl-sn-glycerol 3-phosphate in the cytosol. CDP-Diacylglycerol pyrophostatase (n-C18:1) (EC 3.6.1.26), encoded by WP_000708998.1 or A1UW_RS09940. MetaNetX MNXR68495.
- CDP-1,2-dioctadec-11-enoylglycerol + Glycerol 3-phosphate => CMP + proton + Phosphatidylglycerophosphate (dioctadec-11-enoyl, n-C18:1) in the cytosol. Phosphatidylglycerol synthase (n-C18:1) (EC 2.7.8.5), encoded by WP_001160187.1 or A1UW_RS20895 or A1UW_RS23545. MetaNetX MNXR69699.
- Water + Phosphatidylglycerophosphate (dioctadec-11-enoyl, n-C18:1) => Phosphatidylglycerol (dioctadec-11-enoyl, n-C18:1) + hydrogenphosphate in the cytosol. phosphatidylglycerol phosphate phosphatase (n-C18:1) (EC 3.1.3.27), encoded by (WP_000154043.1 or A1UW_RS04815) or (A1UW_RS23890 or WP_001256552.1). MetaNetX MNXR69687.
- CDP-1,2-dioctadec-11-enoylglycerol + L-serine => CMP + proton + phosphatidylserine (dioctadec-11-enoyl, n-C18:1) in the cytosol. Phosphatidylserine syntase (n-C18:1) (EC 2.7.8.8), encoded by A1UW_RS17425. MetaNetX MNXR69818.
- proton + phosphatidylserine (dioctadec-11-enoyl, n-C18:1) => Carbon dioxide + phosphatidylethanolamine (dioctadec-11-enoyl, n-C18:1) in the cytosol. Phosphatidylserine decarboxylase (n-C18:1) (EC 4.1.1.65), encoded by A1UW_RS08200. MetaNetX MNXR69807.
- 1-octadec-11-enoyl-sn-glycerol 3-phosphate + Water => Glycerol 3-phosphate + proton + octadecenoate (n-C18:1) in the cytosol. Lysophospholipase L1 (2-acylglycerophosphotidate, n-C18:1) (EC 3.1.1.5), encoded by A1UW_RS10400 or WP_000487648.1. MetaNetX MNXR69337.
- fa4coa,Anteiso-C15:0 CoA Anteisopentadecanoyl-CoA + Glycerol 3-phosphate + proton => 1-anteisopentadecanoyl-sn-glycerol 3-phosphate (12-methyl-tetradecanoyl, anteiso-C15) + Coenzyme A in the cytosol. anteisopentadecanoyl-glycerol-3-phosphate O-acyltransferase (EC 2.3.1.15), encoded by (A1UW_RS09055 or WP_001272796.1) or (A1UW_RS14525 and A1UW_RS01325). MetaNetX MNXR28666.
- 1-anteisopentadecanoyl-sn-glycerol 3-phosphate (12-methyl-tetradecanoyl, anteiso-C15) + fa4coa,Anteiso-C15:0 CoA Anteisopentadecanoyl-CoA => Coenzyme A + proton + 1,2-dianteisopentadecanoyl-sn-glycerol 3-phosphate (12-methyl-tetradecanoyl, anteiso-C15) in the cytosol. anteisopentadecanoyl-1-acylglycerol-3-phosphate O-acyltransferase (EC 2.3.1.51), encoded by WP_001309817.1 or A1UW_RS14710 or WP_000965722.1. MetaNetX MNXR28675.
- CTP + proton + 1,2-dianteisopentadecanoyl-sn-glycerol 3-phosphate (12-methyl-tetradecanoyl, anteiso-C15) => CDP-1,2-dianteisopentadecanoylglycerol (12-methyl-tetradecanoyl, anteiso-C15) + Diphosphate in the cytosol. anteisopentadecanoyl-phosphatidate cytidylyltransferase (EC 2.7.7.41), encoded by A1UW_RS06015 or WP_000922446.1 or A1UW_RS23540. MetaNetX MNXR80505.
- CDP-1,2-dianteisopentadecanoylglycerol (12-methyl-tetradecanoyl, anteiso-C15) + Glycerol 3-phosphate => CMP + proton + Phosphatidylglycerophosphate (12-methyl-tetradecanoyl, anteiso-C15) in the cytosol. anteisopentadecanoyl-CDPdiacylglycerolsn-glycerol-3-phosphate 3-phosphatidyltransferase (EC 2.7.8.5), encoded by WP_001160187.1 or A1UW_RS23545 or A1UW_RS20895. MetaNetX MNXR28720.
- Water + Phosphatidylglycerophosphate (12-methyl-tetradecanoyl, anteiso-C15) => Phosphatidylglycerol (12-methyl-tetradecanoyl, anteiso-C15) + hydrogenphosphate in the cytosol. anteisopentadecanoyl-Phosphatidylglycerophosphate phosphohydrolase (EC 3.1.3.27), encoded by (WP_000154043.1 or A1UW_RS04815) or (WP_001256552.1 or A1UW_RS23890). MetaNetX MNXR28726.
- CDP-1,2-dianteisopentadecanoylglycerol (12-methyl-tetradecanoyl, anteiso-C15) + L-serine => CMP + proton + Phosphatidylserine (12-methyl-tetradecanoyl, anteiso-C15) in the cytosol. anteisopentadecanoyl-CDPdiacylglycerol-serine O-phosphatidyltransferase (EC 2.7.8.8), encoded by A1UW_RS17425. MetaNetX MNXR28687.
- proton + Phosphatidylserine (12-methyl-tetradecanoyl, anteiso-C15) => Carbon dioxide + Phosphatidylethanolamine (12-methyl-tetradecanoyl, anteiso-C15) in the cytosol. anteisopentadecanoyl-phosphatidylserine decarboxylase (EC 4.1.1.65), encoded by A1UW_RS08200. MetaNetX MNXR28693.
- fa12coa,Anteiso-C17:0 CoA Anteisoheptadecanoyl-CoA + Glycerol 3-phosphate => 1-anteisoheptadecanoyl-sn-glycerol 3-phosphate (14-methyl-hexadecanoyl, anteiso-C17) + Coenzyme A in the cytosol. anteisoheptadecanoyl-glycerol-3-phosphate O-acyltransferase (EC 2.3.1.15), encoded by (A1UW_RS09055 or WP_001272796.1) or (A1UW_RS01325 and A1UW_RS14525). MetaNetX MNXR28663.
- 1-anteisoheptadecanoyl-sn-glycerol 3-phosphate (14-methyl-hexadecanoyl, anteiso-C17) + fa12coa,Anteiso-C17:0 CoA Anteisoheptadecanoyl-CoA => Coenzyme A + 1,2-dianteisoheptadecanoyl-sn-glycerol 3-phosphate (14-methyl-hexadecanoyl, anteiso-C17) in the cytosol. anteisoheptadecanoyl-1-acylglycerol-3-phosphate O-acyltransferase (EC 2.3.1.51), encoded by WP_001309817.1 or A1UW_RS14710 or WP_000965722.1. MetaNetX MNXR28671.
- CTP + proton + 1,2-dianteisoheptadecanoyl-sn-glycerol 3-phosphate (14-methyl-hexadecanoyl, anteiso-C17) => CDP-1,2-dianteisoheptadecanoylglycerol (14-methyl-hexadecanoyl, anteiso-C17) + Diphosphate in the cytosol. anteisoheptadecanoyl-phosphatidate cytidylyltransferase (EC 2.7.7.41), encoded by A1UW_RS23540 or WP_000922446.1 or A1UW_RS06015. MetaNetX MNXR80502.
- CDP-1,2-dianteisoheptadecanoylglycerol (14-methyl-hexadecanoyl, anteiso-C17) + Glycerol 3-phosphate => CMP + proton + Phosphatidylglycerophosphate (14-methyl-hexadecanoyl, anteiso-C17) in the cytosol. anteisoheptadecanoyl-CDPdiacylglycerolsn-glycerol-3-phosphate 3-phosphatidyltransferase (EC 2.7.8.5), encoded by WP_001160187.1 or A1UW_RS20895 or A1UW_RS23545. MetaNetX MNXR28717.
- Water + Phosphatidylglycerophosphate (14-methyl-hexadecanoyl, anteiso-C17) => Phosphatidylglycerol (14-methyl-hexadecanoyl, anteiso-C17) + hydrogenphosphate in the cytosol. anteisoheptadecanoyl-Phosphatidylglycerophosphate phosphohydrolase (EC 3.1.3.27), encoded by (A1UW_RS04815 or WP_000154043.1) or (A1UW_RS23890 or WP_001256552.1). MetaNetX MNXR28723.
- CDP-1,2-dianteisoheptadecanoylglycerol (14-methyl-hexadecanoyl, anteiso-C17) + L-serine => CMP + proton + Phosphatidylserine (14-methyl-hexadecanoyl, anteiso-C17) in the cytosol. anteisoheptadecanoyl-CDPdiacylglycerol-serine O-phosphatidyltransferase (EC 2.7.8.8), encoded by A1UW_RS17425. MetaNetX MNXR28684.
- proton + Phosphatidylserine (14-methyl-hexadecanoyl, anteiso-C17) => Carbon dioxide + Phosphatidylethanolamine (14-methyl-hexadecanoyl, anteiso-C17) in the cytosol. anteisoheptadecanoyl-phosphatidylserine decarboxylase (EC 4.1.1.65), encoded by A1UW_RS08200. MetaNetX MNXR28690.

Subsystem: Glycerophospholipid metabolism